# Cardiolipin Biosynthesis CL(12:0/15:0/16:1(11Z)/27:0) (SMP0006076, PW006874)

Organism: Saccharomyces cerevisiae
Category: Metabolic

## Summary
The biosynthesis of cardiolipin (CL) begins in the endoplasmic reticulum. Glycerone phosphate interacts with an NADPH resulting in the release of NADP and glycerol 3-phosphate. Glycerol 3-phosphate reacts with glycerol-3-phosphate O-acyltransferase resulting in the release of 1-acyl-sn-glycerol 3-phosphate (lysophosphatidic acid or LysoPA). The resulting compound reacts with an acyl-CoA via lysophosphatidate acyltransferase, resulting in the release of a phosphatidic acid (PA or 1,2-diacyl-sn-glycerol 3-phosphate). Phosphatidic acid is transported to the mitochondrial outer membrane. Once in, it gets transported into the mitochondrial inner membrane. The phosphatidic acid reacts with cytidine triphosphate through a phosphatidate cytidyltransferase resulting in the release of a CDP-diacylglycerol (CDP-DG). The resulting compound reacts with a glycerol 3-phosphate through a CDP-diacylglycerol-glycerol-3-phosphate 3-phosphatidyltransferase resulting in the release of cytidine monophosphate and phosphatidylglycerophosphate (PGP). PGP reacts with phosphatidylglycerophosphatase GEP4 resulting in the release of phosphatidylglycerol (PG). PG reacts with a CDP-DG through a cardiolipin synthase resulting in the release of CL and cytidine monophosphate. Cardiolipin remodelling begins with the removal of an acyl chain to form 1-monolysocardiolipin (1-MLCL) via the lipase Cld1p. This is followed by the enzyme Taz1p transferring an acyl chain from a phospholipid (e.g. phosphatidylcholine) to reform cardiolipin.

## Reactions and transport
1. Hydrogen Ion + Glycerone phosphate + NADPH => NADP + Glycerol 3-phosphate
2. (2E)-Hexadecenoyl-CoA + Glycerol 3-phosphate => Coenzyme A + 1-palmitoylglycerol 3-phosphate; catalysed by Glycerol-3-phosphate O-acyltransferase (GPT2, SCT1)
3. Palmityl-CoA + 1-palmitoylglycerol 3-phosphate => Coenzyme A + PA(12:0/15:0); catalysed by oleoyl-CoA: lysophosphatidate acyltransferase (LOA1, ALE1, TGL4, SLC1, TGL5)
4. Transport: PA(12:0/15:0) [Mitochondrial Outer Membrane] => PA(12:0/15:0) [Inner Membrane]; transporter: Ups1/Mdm35p heterodimer (UPS1, MDM35)
5. Transport: PA(12:0/15:0) [Endoplasmic Reticulum] => PA(12:0/15:0) [Mitochondrial Outer Membrane]; transporter: ERMES COMPLEX (MMM1, MDM12, MDM10, MDM34)
6. Cytidine triphosphate + Hydrogen Ion + PA(12:0/15:0) => CDP-DG(12:0/15:0) + Pyrophosphate; catalysed by Phosphatidate cytidylyltransferase (CDS1, TAM41); EC 2.7.7.41
7. CDP-DG(12:0/15:0) + Glycerol 3-phosphate => Cytidine monophosphate + PGP(16:0/16:0) + Hydrogen Ion; catalysed by CDP-diacylglycerol--glycerol-3-phosphate 3-phosphatidyltransferase (PGS1); EC 2.7.8.5
8. Water + PGP(16:0/16:0) => PG(16:0/16:0) + Phosphate; catalysed by Phosphatidylglycerophosphatase GEP4, mitochondrial (GEP4); EC 3.1.3.27
9. PG(16:0/16:0) + CDP-DG(16:1(11Z)/27:0) => Cytidine monophosphate + CL(12:0/15:0/16:1(11Z)/27:0) + Hydrogen Ion; catalysed by Cardiolipin synthase (CMP-forming) (CRD1); EC 2.7.8.41
10. CL(12:0/15:0/16:1(11Z)/27:0) => CL(12:0/15:0/16:1(11Z)/27:0) (the change is not specified)
11. CL(12:0/15:0/16:1(11Z)/27:0) => 1-MLCL(0:0/16:0/16:0/16:0); catalysed by lipase Cldp1 (CENPK1137D_3078)
12. 1-MLCL(0:0/16:0/16:0/16:0) => 2-MLCL(16:0/16:0/16:0/0:0)
13. 2-MLCL(16:0/16:0/16:0/0:0) => 2-MLCL(16:0/16:0/16:0/0:0) (the change is not specified)
14. 2-MLCL(16:0/16:0/16:0/0:0) => CL(12:0/15:0/16:1(11Z)/27:0); catalysed by transacylase Taz1p (CENPK1137D_1833)

## Proteins
Glycerol-3-phosphate O-acyltransferase 2 (GPT2, P36148); Glycerol-3-phosphate O-acyltransferase 1 (SCT1, P32784); acyl-CoA:lyso-phospholipid acyltransferase (ALE1, Q08548); Probable 1-acyl-sn-glycerol-3-phosphate acyltransferase (SLC1, P33333); Lipase 4 (TGL4, P36165); Lysophosphatidic acid:oleoyl-CoA acyltransferase 1 (LOA1, Q06508); Lipase 5 (TGL5, Q12043); CDP-diacylglycerol--glycerol-3-phosphate 3-phosphatidyltransferase (PGS1, P25578); Phosphatidate cytidylyltransferase, mitochondrial (TAM41, P53230); Phosphatidylglycerophosphatase GEP4, mitochondrial (GEP4, P38812); Protein UPS1, mitochondrial (UPS1, Q05776); Mitochondrial distribution and morphology protein 34 (MDM34, P53083); Phosphatidate cytidylyltransferase (CDS1, P38221); Mitochondrial distribution and morphology protein 35 (MDM35, O60200); Maintenance of mitochondrial morphology protein 1 (MMM1, P41800); Mitochondrial distribution and morphology protein 10 (MDM10, P18409); Mitochondrial distribution and morphology protein 12 (MDM12, Q92328); Cardiolipin synthase (CMP-forming) (CRD1, Q07560); lipase Cldp1 (CENPK1137D_3078, N1P9W4); transacylase Taz1p (CENPK1137D_1833, N1NWI7)

## Metabolites
(2E)-Hexadecenoyl-CoA; 1-MLCL(0:0/16:0/16:0/16:0); 1-palmitoylglycerol 3-phosphate; 2-MLCL(16:0/16:0/16:0/0:0); CDP-DG(12:0/15:0); CDP-DG(16:1(11Z)/27:0); CL(12:0/15:0/16:1(11Z)/27:0); Coenzyme A; Cytidine monophosphate; Cytidine triphosphate; Glycerol 3-phosphate; Glycerone phosphate; Hydrogen Ion; NADP; NADPH; PA(12:0/15:0); PG(16:0/16:0); PGP(16:0/16:0); Palmityl-CoA; Phosphate; Pyrophosphate; Water